Cardiolipin Biosynthesis CL(10:0/14:0/19:0/25:0) (SMP0177556, PW179248)

Organism: Homo sapiens
Category: Metabolite Pathway / Metabolic

Reactions among these elements
1. Dihydroxyacetone phosphate + NADH => Glycerol 3-phosphate + NAD; enzyme: Glycerol-3-phosphate dehydrogenase [NAD(+)], cytoplasmic (GPD1)
2. Decanoyl-CoA + Glycerol 3-phosphate => Coenzyme A + LysoPA(10:0/0:0); enzyme: Glycerol-3-phosphate acyltransferase (GPAM), glycerol-3-phosphate acyltransferase
3. LysoPA(10:0/0:0) + Tetradecanoyl-CoA  => Coenzyme A + PA(10:0/14:0); enzyme: 1-Acyl-sn-glycerol-3-phosphate acyltransferase epsilon

Proteins
Glycerol-3-phosphate dehydrogenase [NAD(+)], cytoplasmic (GPD1, P21695); 1-Acyl-sn-glycerol-3-phosphate acyltransferase epsilon (AGPAT5, Q9NUQ2); Phosphatidate cytidylyltransferase 2 (CDS2, O95674); CDP-diacylglycerol--glycerol-3-phosphate 3-phosphatidyltransferase, mitochondrial (PGS1, Q32NB8); Phosphatidylglycerophosphatase and protein-tyrosine phosphatase 1 (PTPMT1, Q8WUK0); Glycerol-3-phosphate acyltransferase

Genes in the diagram
GPAM

Metabolites
CDP-DG(10:0/14:0); Coenzyme A; Cytidine monophosphate; Cytidine triphosphate; Decanoyl-CoA; Dihydroxyacetone phosphate; Glycerol 3-phosphate; Hydrogen Ion; LysoPA(10:0/0:0); NAD; NADH; PA(10:0/14:0); PG(16:0/16:0); PGP(10:0/14:0); Phosphate; Pyrophosphate; Tetradecanoyl-CoA ; Water

Summary
Cardiolipin (CL) is an important component of the inner mitochondrial membrane where it constitutes about 20% of the total lipid composition. It is essential for the optimal function of numerous enzymes that are involved in mitochondrial energy metabolism (Wikipedia). Cardiolipin biosynthesis occurs mainly in the mitochondria, but there also exists an alternative synthesis route for CDP-diacylglycerol that takes place in the endoplasmic reticulum. This second route may supplement this pathway. All membrane-localized enzymes are coloured dark green in the image. First, dihydroxyacetone phosphate (or glycerone phosphate) from glycolysis is used by the cytosolic enzyme glycerol-3-phosphate dehydrogenase [NAD(+)] to synthesize sn-glycerol 3-phosphate. Second, the mitochondrial outer membrane enzyme glycerol-3-phosphate acyltransferase esterifies an acyl-group to the sn-1 position of sn-glycerol 3-phosphate to form 1-acyl-sn-glycerol 3-phosphate (lysophosphatidic acid or LPA). Third, the enzyme 1-acyl-sn-glycerol-3-phosphate acyltransferase converts LPA into phosphatidic acid (PA or 1,2-diacyl-sn-glycerol 3-phosphate) by esterifying an acyl-group to the sn-2 position of the glycerol backbone. PA is then transferred to the inner mitochondrial membrane to continue cardiolipin synthesis. Fourth, magnesium-dependent phosphatidate cytidylyltransferase catalyzes the conversion of PA into CDP-diacylglycerol. Fifth, CDP-diacylglycerol--glycerol-3-phosphate 3-phosphatidyltransferase synthesizes phosphatidylglycerophosphate (PGP). Sixth, phosphatidylglycerophosphatase and protein-tyrosine phosphatase dephosphorylates PGP to form phosphatidylglycerol (PG). Last, cardiolipin synthase catalyzes the synthesis of cardiolipin by transferring a phosphatidyl group from a second CDP-diacylglycerol to PG. It requires a divalent metal cation cofactor.

References
PMID 16678169, PMID 21173190, PMID 22409430, PMID 16460752, PMID 24549054, PMID 7772607, PMID 14702039, PMID 17974005